Zeatin biosynthesis in Cellulomonas flavigena (strain ATCC 482 / DSM 20109 / NCIB 8073 / NRS 134)
Subsystem of Path2Models BMID000000140743, a genome-scale metabolic model of Cellulomonas flavigena (strain ATCC 482 / DSM 20109 / NCIB 8073 / NRS 134). It holds 1 reaction and 1 gene.
The model assigns no subsystems; reactions are grouped by the KEGG pathway of their KEGG reaction, so a group may be only a fragment of its pathway. Arrows are two-way because the pipeline did not curate directions.

reaction | equation | compartment | EC | gene rule | PMID
delta2-isopentenyl-diphosphate:tRNA isopentenyltransferase | Dimethylallyl diphosphate + polynucleotide ⇌ diphosphate(3-) + tRNA containing 6-isopentenyladenosine | intracellular | 2.5.1.75, 2.5.1.8 | Cfla_1557 | -